# Glutathione metabolism - Aeromonas hydrophila J-1
KEGG pathway ahj00480
Organism: Aeromonas hydrophila J-1 (Prokaryotes > Bacteria > other Gammaproteobacteria > Aeromonas)
Genes are placed on KEGG's reference pathway by orthology. The organism may not use every step.
Class: Metabolism > Metabolism of other amino acids

Glutathione biosynthesis, glutamate => glutathione (module M00118, complete in this genome):
(1) L-Glutamate => gamma-L-Glutamyl-L-cysteine. ATP + L-Glutamate + L-Cysteine <=> ADP + Orthophosphate + gamma-L-Glutamyl-L-cysteine (R00894, EC 6.3.2.2). Catalysed by glutamate---cysteine ligase: V469_19475.
(2) gamma-L-Glutamyl-L-cysteine => Glutathione. ATP + gamma-L-Glutamyl-L-cysteine + Glycine <=> ADP + Orthophosphate + Glutathione (R00497, EC 6.3.2.3). Catalysed by glutathione synthase: V469_05810.

Further reactions:
NADPH + Glutathione disulfide => NADP+ + Glutathione. 2 Glutathione + NADP+ <=> Glutathione disulfide + NADPH + H+ (R00115, EC 1.8.1.7). Catalysed by glutathione reductase (NADPH): V469_00095.
Glutathione => Glutathione disulfide. Hydrogen peroxide + 2 Glutathione <=> Glutathione disulfide + 2 H2O (R00274, EC 1.11.1.9). Catalysed by glutathione peroxidase: V469_12140, V469_19860.
Glutathione => Cys-Gly + L-Glutamate. Glutathione + H2O <=> Cys-Gly + L-Glutamate (R00494, EC 3.4.19.13). Catalysed by gamma-glutamyltranspeptidase / glutathione hydrolase: V469_06250.
Cys-Gly => Glycine + L-Cysteine. Cys-Gly + H2O <=> L-Cysteine + Glycine (R00899, EC 3.4.11.1, 3.4.11.2, 3.4.11.23, 3.4.13.-). Catalysed by leucyl aminopeptidase: V469_02965, V469_12055; aminopeptidase N: pepN (V469_11570); dipeptidase D: V469_04330; PepB aminopeptidase: V469_13555, V469_13560.
Glutathione + L-Amino acid => (5-L-Glutamyl)-L-amino acid + Cys-Gly. Glutathione + L-Amino acid <=> Cys-Gly + (5-L-Glutamyl)-L-amino acid (R01262, EC 2.3.2.2). Catalysed by gamma-glutamyltranspeptidase / glutathione hydrolase: V469_06250.
RX + Glutathione => R-S-Glutathione. RX + Glutathione <=> Halide + R-S-Glutathione (R03522, EC 2.5.1.18). Catalysed by glutathione S-transferase: V469_08500, V469_11265, V469_11285, V469_11660, V469_15650, V469_16685, V469_20575.
R-S-Glutathione => R-S-Cysteinylglycine + L-Glutamate. R-S-Glutathione + H2O <=> R-S-Cysteinylglycine + L-Glutamate (R03916, EC 2.3.2.2). Catalysed by gamma-glutamyltranspeptidase / glutathione hydrolase: V469_06250.
R-S-Cysteinylglycine => S-Substituted L-cysteine + Glycine. R-S-Cysteinylglycine + H2O <=> S-Substituted L-cysteine + Glycine (R04951, EC 3.4.11.1, 3.4.11.2, 3.4.11.23, 3.4.13.-). Catalysed by leucyl aminopeptidase: V469_02965, V469_12055; aminopeptidase N: pepN; dipeptidase D: V469_04330; PepB aminopeptidase: V469_13555, V469_13560.
Glutathione => Glutathione disulfide. 2 Glutathione + ROOH <=> Glutathione disulfide + H2O + ROH (R12578, EC 1.11.1.27). Catalysed by glutaredoxin/glutathione-dependent peroxiredoxin: V469_16430.
NADP+ => NADPH. Isocitrate + NADP+ <=> 2-Oxoglutarate + CO2 + NADPH + H+ (R00267, EC 1.1.1.42). Catalysed by isocitrate dehydrogenase: V469_15505.
L-Ornithine => Putrescine. L-Ornithine <=> Putrescine + CO2 (R00670, EC 4.1.1.17). Catalysed by ornithine decarboxylase: V469_16420.
Putrescine => Spermidine. S-Adenosylmethioninamine + Putrescine <=> 5'-Methylthioadenosine + Spermidine (R01920, EC 2.5.1.16). Catalysed by spermidine synthase: V469_21825.
Cadaverine => Aminopropylcadaverine. S-Adenosylmethioninamine + Cadaverine <=> 5'-Methylthioadenosine + Aminopropylcadaverine (R08359, EC 2.5.1.16). Catalysed by spermidine synthase: V469_21825.

Modules complete in this genome:
Glutathione biosynthesis, glutamate => glutathione (M00118)
